One subsystem of AGORA2 Blautia nov ERR1204049, a genome-scale metabolic model of Blautia nov ERR1204049, version 2.01: 14 reactions and 19 genes.

1. 5-Aminopentanoate:lipoate oxidoreductase (cyclizing), EC 1.4.1.12, 1.21.4.1
   5-Aminopentanoate + Lipoate <=> dihydrolipoate + H+ + D-proline  (cytosol)
   Genes: ERR1204049.contigs.RAST.CDS.844

2. 5-deoxyadenosine nuclosidase
   5-Deoxyadenosine + H2O => 5-deoxyribose + Adenine  (cytosol)

3. acetylornithine transaminase, EC 2.6.1.11
   N(2)-acetyl-L-ornithine + 2-Oxoglutarate <=> 2-acetamido-5-oxopentanoate + L-glutamate  (cytosol)
   Genes: ERR1204049.contigs.RAST.CDS.888 or ERR1204049.contigs.RAST.CDS.3142

4. glutamate 5-kinase, EC 2.7.2.11
   ATP + L-glutamate => ADP + L-Glutamate 5-phosphate  (cytosol)
   Genes: ERR1204049.contigs.RAST.CDS.1853

5. Glutamate-5-semialdehyde dehydrogenase, reversible, EC 1.2.1.41
   L-Glutamate 5-phosphate + H+ + NADPH <=> L-Glutamate 5-semialdehyde + NADP+ + phosphate  (cytosol)
   Genes: ERR1204049.contigs.RAST.CDS.1850

6. ornithine transacetylase, EC 2.3.1.35
   N(2)-acetyl-L-ornithine + L-glutamate <=> N-acetyl-L-glutamate(2-) + Ornithine  (cytosol)
   Genes: ERR1204049.contigs.RAST.CDS.886

7. acetylglutamate kinase, EC 2.7.2.8
   N-acetyl-L-glutamate(2-) + ATP => N-acetyl-L-gamma-glutamyl phosphate(3-) + ADP  (cytosol)
   Genes: ERR1204049.contigs.RAST.CDS.887

8. arginine decarboxylase, EC 4.1.1.19
   L-arginine + H+ => agmatinium(2+) + CO2  (cytosol)
   Genes: ERR1204049.contigs.RAST.CDS.615 or ERR1204049.contigs.RAST.CDS.2236

9. agmatinase, EC 3.5.3.11
   agmatinium(2+) + H2O => Putrescine + Urea  (cytosol)
   Genes: ERR1204049.contigs.RAST.CDS.2238

10. Carbamate kinase, EC 2.7.2.2
   ATP + CO2 + Ammonium <=> ADP + Carbamoyl phosphate + 2 H+  (cytosol)
   Genes: ERR1204049.contigs.RAST.CDS.2040 or ERR1204049.contigs.RAST.CDS.3055

11. L-Erythro-4-Hydroxyglutamate:2-Oxoglutarate Aminotransferase, EC 2.6.1.1
   2-Oxoglutarate + erythro-4-hydroxy-L-glutamate(1-) => 4-hydroxy-2-oxoglutarate(2-) + L-glutamate  (cytosol)
   Genes: ERR1204049.contigs.RAST.CDS.2339 or ERR1204049.contigs.RAST.CDS.2831 or ERR1204049.contigs.RAST.CDS.1737 or ERR1204049.contigs.RAST.CDS.726

12. methylthioadenosine nucleosidase, EC 3.2.2.16
   5-Methylthioadenosine + H2O => 5-Methylthio-D-ribose + Adenine  (cytosol)
   Genes: (ERR1204049.contigs.RAST.CDS.1095 or ERR1204049.contigs.RAST.CDS.1513) and (ERR1204049.contigs.RAST.CDS.1095 or ERR1204049.contigs.RAST.CDS.1513)

13. L-ProlineNADP+ 5-oxidoreductase, EC 1.5.1.2
   NADP+ + L-proline <=> 1-Pyrroline-5-carboxylate + 2 H+ + NADPH  (cytosol)
   Genes: ERR1204049.contigs.RAST.CDS.841

14. L-ProlineNAD+ 5-Oxidoreductase, EC 1.5.1.2, 1.5.99.8
   NAD+ + L-proline => 1-Pyrroline-5-carboxylate + 2 H+ + NADH  (cytosol)
   Genes: ERR1204049.contigs.RAST.CDS.841

Subsystem: Arginine and proline metabolism